One subsystem of AGORA2 Bacillus cereus HuA2 3, a genome-scale metabolic model of Bacillus cereus HuA2 3, version 2.01: 25 reactions and 30 genes.

- Citrate <=> cis-Aconitate + H2O in the cytosol. aconitase (half-reaction A, Citrate hydro-lyase) (EC 4.2.1.3), encoded by (WP_016091238.1 or IG5_RS21760) and IG5_RS21760.
- cis-Aconitate + H2O <=> Isocitrate in the cytosol. aconitase (half-reaction B, Isocitrate hydro-lyase) (EC 4.2.1.3), encoded by IG5_RS21760 and (WP_016091238.1 or IG5_RS21760).
- Isocitrate + NAD+ => 2-Oxoglutarate + CO2 + NADH in the cytosol. isocitrate dehydrogenase NAD irreversible, no gene assigned.
- CO2 + Reduced ferredoxin + Succinyl-CoA <=> 2-Oxoglutarate + CoA + Oxidized ferredoxin + H+ in the cytosol. 2-oxoglutarate synthase (rev) (EC 1.2.7.3), encoded by 1053202.3.4688_15.peg or 1053202.3.4689_14.peg.
- 2-Oxoglutarate + H+ + Thiamine diphosphate => 3-Carboxy-1-hydroxypropyl-ThPP + CO2 in the cytosol. 2-oxoglutarate dehydrogenase (EC 1.2.4.2), encoded by 1053202.3.2121_12.peg or 1053202.3.2122_11.peg.
- 3-Carboxy-1-hydroxypropyl-ThPP + lipoamide <=> S-Succinyldihydrolipoamide + Thiamine diphosphate in the cytosol. 3-Carboxy-1-hydroxypropyl-ThPP:lipoamide (EC 1.2.4.2), encoded by 1053202.3.2121_12.peg or 1053202.3.2122_11.peg.
- Isocitrate + NADP+ => 2-Oxoglutarate + CO2 + NADPH in the cytosol. Isocitrate Dehydrogenase (NADP) (EC 1.1.1.42), encoded by 1053202.3.5514_7.peg.
- Isocitrate => glyoxylate + Succinate in the cytosol. Isocitrate lyase (EC 4.1.3.1), encoded by 1053202.3.1986_41.peg.
- FAD + Succinate => FADH2 + Fumarate in the cytosol. succinate dehydrogenase, encoded by (IG5_RS26675 or WP_001053553.1) and (WP_000676745.1 or IG5_RS26670) and IG5_RS26665.
- Fumarate + Ubiquinol-8 => Ubiquinone-8 + Succinate in the cytosol. fumarate reductase (EC 1.3.99.1), no gene assigned.
- Ubiquinone-8 + Succinate => Fumarate + Ubiquinol-8 in the cytosol. succinate dehydrogenase (irreversible) (EC 1.3.5.2), encoded by 1053202.3.5434_28.peg or 1053202.3.5435_27.peg or 1053202.3.5436_32.peg.
- Fumarate + H2O <=> L-malate in the cytosol. Fumarase (EC 4.2.1.2), encoded by 1053202.3.2585_36.peg or 1053202.3.960_34.peg.
- FAD + L-malate => FADH2 + Oxaloacetate in the cytosol. (S)-Malate:FAD oxidoreductase, irreversible, encoded by IG5_RS18770 or WP_000069153.1.
- L-malate + NAD+ <=> H+ + NADH + Oxaloacetate in the cytosol. Malate Dehydrogenase (EC 1.1.1.299, 1.1.1.37), encoded by 1053202.3.5513_38.peg.
- ITP(3-) + Oxaloacetate => CO2 + IDP(3-) + Phosphoenolpyruvate in the cytosol. ITP oxaloacetate carboxy lyase adding ITP phosphoenolpyruvate forming, irreversible, encoded by IG5_RS23450 or WP_000911718.1.
- Citrate + CoA + H+ <=> Acetyl-CoA + H2O + Oxaloacetate in the cytosol. Oxaloacetate synthase, reversible (EC 2.3.3.1, 2.3.3.3, 4.1.3.7), encoded by 1053202.3.5515.peg.
- ATP + Oxaloacetate => ADP + CO2 + Phosphoenolpyruvate in the cytosol. phosphoenolpyruvate carboxykinase (EC 4.1.1.49), encoded by IG5_RS27935.
- L-malate + Ubiquinone-8 => Oxaloacetate + Ubiquinol-8 in the cytosol. Malate dehydrogenase (ubiquinone 8 as acceptor) (EC 1.1.5.4), encoded by 1053202.3.3813_40.peg.
- L-malate + Menaquinone 8 => Menaquinol 8 + Oxaloacetate in the cytosol. Malate dehydrogenase (menaquinone 8 as acceptor) (EC 1.1.5.4), encoded by 1053202.3.3813_40.peg.
- L-malate + NAD+ => CO2 + NADH + Pyruvate in the cytosol. malic enzyme (NAD) (EC 1.1.1.38), encoded by WP_002093791.1 or IG5_RS12965.
- Menaquinone 8 + Succinate => Fumarate + Menaquinol 8 in the cytosol. succinate dehydrogenase (irreversible) (menaquinone8), encoded by 1053202.3.5434_28.peg or 1053202.3.5435_27.peg or 1053202.3.5436_32.peg.
- ATP + CoA + Succinate <=> ADP + phosphate + Succinyl-CoA in the cytosol. succinyl-CoA synthetase (ADP-forming) (EC 6.2.1.5), encoded by 1053202.3.4750_20.peg or 1053202.3.4751_21.peg.
- dihydrolipoamide + Succinyl-CoA => S-Succinyldihydrolipoamide + CoA in the cytosol. succinyl-CoA:enzyme N6-(dihydrolipoyl)lysine S-succinyltransferase, irreversible, encoded by 1053202.3.2121_12.peg or 1053202.3.2122_11.peg.
- Citrate => Acetate + Oxaloacetate in the cytosol. Citrate Lyase (EC 4.1.3.6), no gene assigned.
- FADH2 + Ubiquinone-8 <=> FAD + Ubiquinol-8 in the cytosol. succinate dehyrdogenase (EC 1.3.99.1), encoded by (IG5_RS26665 and (WP_000676745.1 or IG5_RS26670)) or (WP_001053553.1 or IG5_RS26675).

Subsystem: Citric acid cycle